# C5-Branched dibasic acid metabolism - Bifidobacterium adolescentis BBMN23
KEGG pathway bado00660
Organism: Bifidobacterium adolescentis BBMN23 (Prokaryotes > Bacteria > Actinomycetota > Bifidobacterium)
Projected from a reference pathway through KEGG orthologs, so not all of it need apply to this organism.
Only part of this genome's gene assignments is listed here.
Class: Metabolism > Carbohydrate metabolism

Isoleucine biosynthesis, pyruvate => 2-oxobutanoate (module M00535, partly present):
Step 1: Pyruvate => (R)-2-Methylmalate. Reaction R07399.
Step 2: (R)-2-Methylmalate <=> 2-Methylmaleate. (R)-2-Methylmalate <=> 2-Methylmaleate + H2O (R03896, EC 4.2.1.35). Catalysed by 3-isopropylmalate/(R)-2-methylmalate dehydratase large subunit: BBMN23_0205; 3-isopropylmalate/(R)-2-methylmalate dehydratase small subunit: BBMN23_0206.
Step 3: 2-Methylmaleate <=> D-erythro-3-Methylmalate. 2-Methylmaleate + H2O <=> D-erythro-3-Methylmalate (R03898, EC 4.2.1.35). Catalysed by 3-isopropylmalate/(R)-2-methylmalate dehydratase large subunit: BBMN23_0205; 3-isopropylmalate/(R)-2-methylmalate dehydratase small subunit: BBMN23_0206.
Step 4: D-erythro-3-Methylmalate <=> 2-Oxobutanoate. 2-Oxobutanoate + CO2 + NADH + H+ <=> D-erythro-3-Methylmalate + NAD+ (R00994, EC 1.1.1.85). Catalysed by 3-isopropylmalate dehydrogenase: BBMN23_1459.

Further reactions:
Pyruvate => (S)-2-Acetolactate. (S)-2-Acetolactate + CO2 <=> 2 Pyruvate (R00226, EC 2.2.1.6). Catalysed by acetolactate synthase I/II/III large subunit: BBMN23_0248; acetolactate synthase I/III small subunit: BBMN23_0247.
Itaconate <=> Itaconyl-CoA. ATP + Itaconate + CoA <=> ADP + Orthophosphate + Itaconyl-CoA (R02404, EC 6.2.1.5). Catalysed by succinyl-CoA synthetase alpha subunit: BBMN23_0936; succinyl-CoA synthetase beta subunit: BBMN23_0935.
